GCF_027691005.1 (pascalaldo/bigg_models_data): Purine and Pyrimidine Biosynthesis
Organism: an organism or community that the file does not name
22 reactions and 31 genes.
The model file names no subsystems; reactions are grouped by the subsystem or pathway that their identifiers have in BiGG, VMH, KEGG or MetaCyc, so a group may be only a fragment of its pathway.

1. Adenylosuccinate synthase (ADSS), EC 6.3.4.4
   L-Aspartate + GTP + IMP → N6-(1,2-Dicarboxyethyl)-AMP + GDP + 2 H+ + Phosphate  (cytosol)
   Genes: CLOINNGCF_027691005_15895

2. Adenylsuccinate lyase (ADSL1r), EC 4.3.2.2
   N6-(1,2-Dicarboxyethyl)-AMP ⇌ AMP + Fumarate  (cytosol)
   Genes: CLOINNGCF_027691005_15875

3. Adenylosuccinate lyase (ADSL2r), EC 4.3.2.2
   (S)-2-[5-Amino-1-(5-phospho-D-ribosyl)imidazole-4-carboxamido]succinate ⇌ 5-Amino-1-(5-Phospho-D-ribosyl)imidazole-4-carboxamide + Fumarate  (cytosol)
   Genes: CLOINNGCF_027691005_15875

4. Phosphoribosylaminoimidazolecarboxamide formyltransferase (AICART), EC 2.1.2.3
   10-Formyltetrahydrofolate + 5-Amino-1-(5-Phospho-D-ribosyl)imidazole-4-carboxamide ⇌ 5-Formamido-1-(5-phospho-D-ribosyl)imidazole-4-carboxamide + 5,6,7,8-Tetrahydrofolate  (cytosol)
   Genes: CLOINNGCF_027691005_06500

5. IMP cyclohydrolase (IMPC), EC 2.1.2.3, 3.5.4.10
   H2O + IMP ⇌ 5-Formamido-1-(5-phospho-D-ribosyl)imidazole-4-carboxamide  (cytosol)
   Genes: CLOINNGCF_027691005_06500

6. Phosphoribosylglycinamide formyltransferase (GARFT), EC 2.1.2.2
   10-Formyltetrahydrofolate + N1-(5-Phospho-D-ribosyl)glycinamide ⇌ N2-Formyl-N1-(5-phospho-D-ribosyl)glycinamide + H+ + 5,6,7,8-Tetrahydrofolate  (cytosol)
   Genes: CLOINNGCF_027691005_06495

7. Phosphoribosylformylglycinamidine synthase (PRFGS), EC 6.3.5.3
   ATP + N2-Formyl-N1-(5-phospho-D-ribosyl)glycinamide + L-Glutamine + H2O → ADP + 2-(Formamido)-N1-(5-phospho-D-ribosyl)acetamidine + L-Glutamate + 2 H+ + Phosphate  (cytosol)
   Genes: CLOINNGCF_027691005_06480

8. Aspartate carbamoyltransferase (ASPCT), EC 2.1.3.2
   L-Aspartate + Carbamoyl phosphate → N-Carbamoyl-L-aspartate + H+ + Phosphate  (cytosol)
   Genes: CLOINNGCF_027691005_01640 or CLOINNGCF_027691005_01985

9. Dihydroorotase (DHORTS), EC 3.5.2.3
   (S)-Dihydroorotate + H2O ⇌ N-Carbamoyl-L-aspartate + H+  (cytosol)
   Genes: CLOINNGCF_027691005_01640 or CLOINNGCF_027691005_01980 or CLOINNGCF_027691005_13205

10. CTP synthase (glutamine) (CTPS2), EC 6.3.4.2
   ATP + L-Glutamine + H2O + UTP → ADP + CTP + L-Glutamate + 2 H+ + Phosphate  (cytosol)
   Genes: CLOINNGCF_027691005_15880

11. Dihydroorotic acid (menaquinone-8) (DHORD5)
   (S)-Dihydroorotate + Menaquinone 8 → Menaquinol 8 + Orotate  (cytosol)
   Genes: CLOINNGCF_027691005_05840

12. Orotate phosphoribosyltransferase (ORPT), EC 2.4.2.10
   Orotidine 5'-phosphate + Diphosphate ⇌ Orotate + 5-Phospho-alpha-D-ribose 1-diphosphate  (cytosol)
   Genes: CLOINNGCF_027691005_01950

13. Glutamine phosphoribosyldiphosphate amidotransferase (GLUPRT), EC 2.4.2.14
   L-Glutamine + H2O + 5-Phospho-alpha-D-ribose 1-diphosphate → L-Glutamate + Diphosphate + 5-Phospho-beta-D-ribosylamine  (cytosol)
   Genes: CLOINNGCF_027691005_11880 or CLOINNGCF_027691005_19570

14. Phosphoribosylglycinamide synthase (PRAGSr), EC 6.3.4.13
   ATP + Glycine + 5-Phospho-beta-D-ribosylamine ⇌ ADP + N1-(5-Phospho-D-ribosyl)glycinamide + H+ + Phosphate  (cytosol)
   Genes: CLOINNGCF_027691005_12570 or CLOINNGCF_027691005_16735

15. GAR transformylase-T (GART), EC 2.1.2.-
   ATP + Formate + N1-(5-Phospho-D-ribosyl)glycinamide → ADP + N2-Formyl-N1-(5-phospho-D-ribosyl)glycinamide + H+ + Phosphate  (cytosol)
   Genes: CLOINNGCF_027691005_01640

16. Dihydoorotic acid dehydrogenase  irreversible (DHORDi), EC 1.3.99.11
   (S)-Dihydroorotate + O2 → Hydrogen peroxide + Orotate  (cytosol)
   Genes: CLOINNGCF_027691005_01960 and CLOINNGCF_027691005_01965

17. IMP dehydrogenase (IMPD), EC 1.1.1.205
   H2O + IMP + NAD+ → H+ + NADH + Xanthosine 5'-phosphate  (cytosol)
   Genes: CLOINNGCF_027691005_03500 or CLOINNGCF_027691005_04645

18. GMP synthase (GMPS2), EC 6.3.5.2
   ATP + L-Glutamine + H2O + Xanthosine 5'-phosphate → AMP + L-Glutamate + GMP + 2 H+ + Diphosphate  (cytosol)
   Genes: CLOINNGCF_027691005_04460 or CLOINNGCF_027691005_16890

19. Guanylate kinase  GMPdATP (GK2), EC 2.7.4.8
   DATP + GMP ⇌ DADP + GDP  (cytosol)
   Genes: CLOINNGCF_027691005_07760

20. Orotidine-5'-phosphate decarboxylase (OMPDC), EC 4.1.1.23
   H+ + Orotidine 5'-phosphate → CO2 + UMP  (cytosol)
   Genes: CLOINNGCF_027691005_01955

21. Phosphoribosylaminoimidazolesuccinocarboxamide synthase (PRASCSi), EC 6.3.2.6
   5-amino-1-(5-phospho-D-ribosyl)imidazole-4-carboxylate + L-Aspartate + ATP → (S)-2-[5-Amino-1-(5-phospho-D-ribosyl)imidazole-4-carboxamido]succinate + ADP + H+ + Phosphate  (cytosol)
   Genes: CLOINNGCF_027691005_15870

22. YUMP synthetase (YUMPS)
   Alpha-D-Ribose 5-phosphate + Uracil ⇌ H2O + Pseudouridine 5 phosphate  (cytosol)
   Genes: CLOINNGCF_027691005_15995 or CLOINNGCF_027691005_18810 or (CLOINNGCF_027691005_07095 and CLOINNGCF_027691005_15995) or (CLOINNGCF_027691005_02145 and CLOINNGCF_027691005_16225 and CLOINNGCF_027691005_19145)